Pathway: Phenylalanine metabolism - Asticcacaulis sp. MM231
KEGG pathway astm00360
Organism: Asticcacaulis sp. MM231 (Prokaryotes > Bacteria > Alphaproteobacteria > Asticcacaulis)
Genes are placed on KEGG's reference pathway by orthology. The organism may not use every step.
Only part of this genome's gene assignments is listed here.
Class: Metabolism > Amino acid metabolism

## Reactions
* trans-Cinnamate => cis-3-(3-Carboxyethenyl)-3,5-cyclohexadiene-1,2-diol. trans-Cinnamate + Oxygen + NADH + H+ <=> cis-3-(3-Carboxyethenyl)-3,5-cyclohexadiene-1,2-diol + NAD+ (R06783, EC 1.14.12.19). Catalysed by 3-phenylpropionate/trans-cinnamate dioxygenase ferredoxin reductase component: thcD (MMA231_02297).
* 2-Hydroxy-2,4-pentadienoate => 4-Hydroxy-2-oxopentanoate. 2-Hydroxy-2,4-pentadienoate + H2O <=> 4-Hydroxy-2-oxopentanoate (R02601, EC 4.2.1.80). Catalysed by 2-keto-4-pentenoate hydratase: MMA231_03306.
* Phenylacetyl-CoA => 2-(1,2-Epoxy-1,2-dihydrophenyl)acetyl-CoA. Phenylacetyl-CoA + Oxygen + NADPH + H+ <=> 2-(1,2-Epoxy-1,2-dihydrophenyl)acetyl-CoA + H2O + NADP+ (R09838, EC 1.14.13.149). Catalysed by ring-1,2-phenylacetyl-CoA epoxidase subunit PaaC: paaC (MMA231_02732).
* (3S)-3-Hydroxyadipyl-CoA => 3-Oxoadipyl-CoA. (3S)-3-Hydroxyadipyl-CoA + NAD+ <=> 3-Oxoadipyl-CoA + NADH + H+ (R06941, EC 1.1.1.157). Catalysed by 3-hydroxybutyryl-CoA dehydrogenase: mmgB (MMA231_00400).
* Phenylpropanoate => cis-3-(Carboxy-ethyl)-3,5-cyclo-hexadiene-1,2-diol. Phenylpropanoate + Oxygen + NADH + H+ <=> cis-3-(Carboxy-ethyl)-3,5-cyclo-hexadiene-1,2-diol + NAD+ (R06782, EC 1.14.12.19). Catalysed by 3-phenylpropionate/trans-cinnamate dioxygenase ferredoxin reductase component: thcD.
* Phenylpyruvate <=> L-Phenylalanine. L-Phenylalanine + 2-Oxoglutarate <=> Phenylpyruvate + L-Glutamate (R00694, EC 2.6.1.57, 2.6.1.9). Catalysed by histidinol-phosphate aminotransferase: hisC (MMA231_00466); aromatic-amino-acid transaminase: tyrB (MMA231_02725).
* D-Phenylalanine => Phenylpyruvate. D-Phenylalanine + H2O + Quinone <=> Phenylpyruvate + Ammonia + Hydroquinone (R01374, EC 1.4.5.1). Catalysed by D-amino-acid dehydrogenase: dadA1_2 (MMA231_04256).
* D-Phenylalanine <=> Phenylpyruvate. D-Phenylalanine + 2-Oxoglutarate <=> Phenylpyruvate + D-Glutamate (R01582, EC 2.6.1.21). Catalysed by D-alanine transaminase: dat (MMA231_01930).
* 2-Phenylacetamide => Phenylacetic acid. 2-Phenylacetamide + H2O <=> Phenylacetic acid + Ammonia (R02540, EC 3.5.1.4). Catalysed by amidase: gatA_2 (MMA231_03434).
* L-Phenylalanine => L-Tyrosine. Tetrahydrobiopterin + L-Phenylalanine + Oxygen <=> Dihydrobiopterin + L-Tyrosine + H2O (R01795, EC 1.14.16.1). Catalysed by phenylalanine-4-hydroxylase: phhA (MMA231_00600).
